AGORA2 Alistipes timonensis JC136: genome-scale metabolic model of Alistipes timonensis JC136 (version 2.01)
AGORA2 reconstructs the metabolism of human-associated microbes: drafts from KBase/ModelSEED refined with the DEMETER pipeline (Heinken et al. 2023, PMID 36658342).

The model has 983 reactions, 950 metabolites and 543 genes. Metabolites by compartment: cytosol 814, extracellular space 68, periplasm 68.

Subsystems (reactions, genes):
- Transport, periplasmatic: 140, 0
- Glycerophospholipid metabolism: 102, 19
- Fatty acid synthesis: 99, 7
- Exchange/demand reaction: 75, 96
- Nucleotide interconversion: 41, 22
- Cell wall biosynthesis: 38, 16
- Lipopolysaccharide biosynthesis: 30, 10
- Glycolysis/gluconeogenesis: 23, 29
- Pyrimidine synthesis: 23, 16
- Valine, leucine, and isoleucine metabolism: 20, 12
- Folate metabolism: 20, 13
- Peptide metabolism: 18, 3
- Glycine, serine, alanine, and threonine metabolism: 16, 19
- Pyruvate metabolism: 15, 13
- Citric acid cycle: 15, 12
- Pentose phosphate pathway: 15, 14
- Methionine and cysteine metabolism: 14, 12
- NAD metabolism: 14, 10
- Histidine metabolism: 14, 12
- Aminosugar metabolism: 13, 25
- Ubiquinone and other terpenoid-quinone biosynthesis: 13, 0
- Terpenoid backbone biosynthesis: 13, 8
- Fructose and mannose metabolism: 13, 23
- Arginine and proline metabolism: 12, 12
- Purine synthesis: 12, 11
- Phenylalanine metabolism: 11, 10
- CoA synthesis: 10, 7
- Pentose and glucuronate interconversions: 9, 9
- Tryptophan metabolism: 9, 7
- Starch and sucrose metabolism: 9, 21
- Vitamin B2 metabolism: 9, 10
- Purine catabolism: 8, 6
- Alanine and aspartate metabolism: 8, 9
- Pyrimidine catabolism: 8, 4
- Vitamin B6 metabolism: 7, 7
- Vitamin B12 metabolism: 7, 1
- Reactions with no subsystem: 7, 0
- Glutamate metabolism: 6, 9
- Propanoate metabolism: 5, 8
- Lysine metabolism: 5, 4
- Beta-alanine metabolism: 4, 2
- Cholesterol metabolism: 4, 2
- Galactose metabolism: 4, 23
- Inositol phosphate metabolism: 4, 3
- Fatty acid oxidation: 3, 3
- Urea cycle: 3, 2
- Plant polysaccharide degradation: 3, 8
- Glyoxylate and dicarboxylate metabolism: 3, 3
- Nucleotide salvage pathway: 3, 2
- Tyrosine metabolism: 3, 5
- ROS detoxification: 3, 5
- Glutathione metabolism: 2, 3
- Butanoate metabolism: 2, 2
- Nucleotide sugar metabolism: 2, 5
- Oxidative phosphorylation: 2, 0
- Thiamine metabolism: 2, 1
- Aminobenzoate degradation: 1, 2
- Benzoate degradation: 1, 1
- Methane metabolism: 1, 3
- tRNA Charging: 1, 1
- Tetrahydrobiopterin metabolism: 1, 1
- Miscellaneous: 1, 0
- Drug metabolism: 1, 0
- Squalene and cholesterol synthesis: 1, 1
- Unassigned: 1, 3
- Sulfur metabolism: 1, 1